A KEGG organism pathway
Organism: Campylobacter coli 76339 (Prokaryotes > Bacteria > Campylobacterota > Campylobacter)
The steps and any description are KEGG's general ones. This genome's genes are matched to them by orthology.

## Reaction sequence 1
Step 1: 5-Phospho-alpha-D-ribose 1-diphosphate <=> 1-(5-Phospho-D-ribosyl)-ATP. 1-(5-Phospho-D-ribosyl)-ATP + Diphosphate <=> ATP + 5-Phospho-alpha-D-ribose 1-diphosphate (R01071, EC 2.4.2.17). Catalysed by ATP phosphoribosyltransferase: BN865_05470c.
Step 2: 1-(5-Phospho-D-ribosyl)-ATP => Phosphoribosyl-AMP. 1-(5-Phospho-D-ribosyl)-ATP + H2O <=> Phosphoribosyl-AMP + Diphosphate (R04035, EC 3.6.1.31). Catalysed by phosphoribosyl-AMP cyclohydrolase / phosphoribosyl-ATP pyrophosphohydrolase: BN865_05410c.
Step 3: Phosphoribosyl-AMP => 5-(5-Phospho-D-ribosylaminoformimino)-1-(5-phosphoribosyl)-imidazole-4-carboxamide. Phosphoribosyl-AMP + H2O <=> 5-(5-Phospho-D-ribosylaminoformimino)-1-(5-phosphoribosyl)-imidazole-4-carboxamide (R04037, EC 3.5.4.19). Catalysed by phosphoribosyl-AMP cyclohydrolase / phosphoribosyl-ATP pyrophosphohydrolase: BN865_05410c.
Step 4: 5-(5-Phospho-D-ribosylaminoformimino)-1-(5-phosphoribosyl)-imidazole-4-carboxamide <=> N-(5'-Phospho-D-1'-ribulosylformimino)-5-amino-1-(5''-phospho-D-ribosyl)-4-imidazolecarboxamide (R04640, EC 5.3.1.16). Catalysed by phosphoribosylformimino-5-aminoimidazole carboxamide ribotide isomerase: BN865_05430c.
Step 5: N-(5'-Phospho-D-1'-ribulosylformimino)-5-amino-1-(5''-phospho-D-ribosyl)-4-imidazolecarboxamide => D-erythro-1-(Imidazol-4-yl)glycerol 3-phosphate. N-(5'-Phospho-D-1'-ribulosylformimino)-5-amino-1-(5''-phospho-D-ribosyl)-4-imidazolecarboxamide + L-Glutamine <=> D-erythro-1-(Imidazol-4-yl)glycerol 3-phosphate + 1-(5'-Phosphoribosyl)-5-amino-4-imidazolecarboxamide + L-Glutamate (R04558, EC 4.3.2.10). Catalysed by imidazole glycerol-phosphate synthase subunit HisF: BN865_05420c, BN865_08220; imidazole glycerol-phosphate synthase subunit HisH: BN865_05440c, BN865_08210.
Step 6: D-erythro-1-(Imidazol-4-yl)glycerol 3-phosphate => 3-(Imidazol-4-yl)-2-oxopropyl phosphate. D-erythro-1-(Imidazol-4-yl)glycerol 3-phosphate <=> 3-(Imidazol-4-yl)-2-oxopropyl phosphate + H2O (R03457, EC 4.2.1.19). Catalysed by imidazoleglycerol-phosphate dehydratase / histidinol-phosphatase: BN865_05450c.
Step 7: 3-(Imidazol-4-yl)-2-oxopropyl phosphate <=> L-Histidinol phosphate. L-Histidinol phosphate + 2-Oxoglutarate <=> 3-(Imidazol-4-yl)-2-oxopropyl phosphate + L-Glutamate (R03243, EC 2.6.1.9). Catalysed by histidinol-phosphate aminotransferase: BN865_01080c.
Step 8: L-Histidinol phosphate => L-Histidinol. L-Histidinol phosphate + H2O <=> L-Histidinol + Orthophosphate (R03013, EC 3.1.3.15). Catalysed by imidazoleglycerol-phosphate dehydratase / histidinol-phosphatase: BN865_05450c.
Step 9: L-Histidinol => L-Histidinal. L-Histidinol + NAD+ <=> L-Histidinal + NADH + H+ (R03012, EC 1.1.1.23). Catalysed by histidinol dehydrogenase: BN865_05460c.
Step 10: L-Histidinal => L-Histidine. L-Histidinal + H2O + NAD+ <=> L-Histidine + NADH + H+ (R01163, EC 1.1.1.23). Catalysed by histidinol dehydrogenase: BN865_05460c.

Name of this pathway: Histidine metabolism - Campylobacter coli 76339
KEGG pathway ccol00340
Class: Metabolism > Amino acid metabolism

## Modules complete in this genome
  Histidine biosynthesis, PRPP => histidine (M00026)
